# Cardiolipin Biosynthesis CL(16:1(9Z)/20:4(5Z,8Z,11Z,14Z)/20:4(8Z,11Z,14Z,17Z)/20:5(5Z,8Z,11Z,14Z,17Z)) (SMP0084370, PW085388)

Organism: Caenorhabditis elegans
Category: Metabolic

## Summary
Cardiolipin (CL) is an important component of the inner mitochondrial membrane where it constitutes about 20% of the total lipid composition. It is essential for the optimal function of numerous enzymes that are involved in mitochondrial energy metabolism (Wikipedia). Cardiolipin biosynthesis occurs mainly in the mitochondria, but there also exists an alternative synthesis route for CDP-diacylglycerol that takes place in the endoplasmic reticulum. This second route may supplement this pathway. All membrane-localized enzymes are coloured dark green in the image. First, dihydroxyacetone phosphate (or glycerone phosphate) from glycolysis is used by the cytosolic enzyme glycerol-3-phosphate dehydrogenase [NAD(+)] to synthesize sn-glycerol 3-phosphate. Second, the mitochondrial outer membrane enzyme glycerol-3-phosphate acyltransferase esterifies an acyl-group to the sn-1 position of sn-glycerol 3-phosphate to form 1-acyl-sn-glycerol 3-phosphate (lysophosphatidic acid or LPA). Third, the enzyme 1-acyl-sn-glycerol-3-phosphate acyltransferase converts LPA into phosphatidic acid (PA or 1,2-diacyl-sn-glycerol 3-phosphate) by esterifying an acyl-group to the sn-2 position of the glycerol backbone. PA is then transferred to the inner mitochondrial membrane to continue cardiolipin synthesis. Fourth, magnesium-dependent phosphatidate cytidylyltransferase catalyzes the conversion of PA into CDP-diacylglycerol. Fifth, CDP-diacylglycerol--glycerol-3-phosphate 3-phosphatidyltransferase synthesizes phosphatidylglycerophosphate (PGP). Sixth, phosphatidylglycerophosphatase and protein-tyrosine phosphatase dephosphorylates PGP to form phosphatidylglycerol (PG). Last, cardiolipin synthase catalyzes the synthesis of cardiolipin by transferring a phosphatidyl group from a second CDP-diacylglycerol to PG.

## Steps
1. NADH + Dihydroxyacetone phosphate + Hydrogen Ion => NAD + Glycerol 3-phosphate; catalyst: Glycerol-3-phosphate dehydrogenase [NAD(+)], cytoplasmic (gpdh-2)
2. Palmitoleyl-CoA + Glycerol 3-phosphate => Coenzyme A + LPA(16:1(9Z)/0:0); catalyst: Probable glycerol-3-phosphate acyltransferase, mitochondrial (acl-6)
3. LPA(16:1(9Z)/0:0) + Arachidonyl-CoA => Coenzyme A + PA(16:1(9Z)/20:4(5Z,8Z,11Z,14Z)); catalyst: Putative 1-acyl-sn-glycerol-3-phosphate acyltransferase acl-1 (acl-1)
4. Transport: PA(16:1(9Z)/20:4(5Z,8Z,11Z,14Z)) [Mitochondrial Outer Membrane] => PA(16:1(9Z)/20:4(5Z,8Z,11Z,14Z)) [Mitochondrial Inner Membrane]
5. Cytidine triphosphate + PA(16:1(9Z)/20:4(5Z,8Z,11Z,14Z)) => Pyrophosphate + CDP-DG(16:1(9Z)/20:4(5Z,8Z,11Z,14Z)); catalyst: Phosphatidate cytidylyltransferase (cdgs-1); EC 2.7.7.41
6. CDP-DG(16:1(9Z)/20:4(5Z,8Z,11Z,14Z)) + Glycerol 3-phosphate => Cytidine monophosphate + PGP(16:1(9Z)/20:4(5Z,8Z,11Z,14Z)); catalyst: CDP-diacylglycerol--glycerol-3-phosphate 3-phosphatidyltransferase (pgs-1); EC 2.7.8.5
7. Water + PGP(16:1(9Z)/20:4(5Z,8Z,11Z,14Z)) => Phosphate + PG(16:1(9Z)/20:4(5Z,8Z,11Z,14Z)); catalyst: Uncharacterized protein (F13D11.3)
8. CDP-DG(20:4(8Z,11Z,14Z,17Z)/20:5(5Z,8Z,11Z,14Z,17Z)) + PG(16:1(9Z)/20:4(5Z,8Z,11Z,14Z)) => Cytidine monophosphate + CL(16:1(9Z)/20:4(5Z,8Z,11Z,14Z)/20:4(8Z,11Z,14Z,17Z)/20:5(5Z,8Z,11Z,14Z,17Z)); catalyst: Probable cardiolipin synthase (CMP-forming) (crls-1)

## Linked pathways
Glycolysis via Dihydroxyacetone phosphate

## Proteins
Probable glycerol-3-phosphate dehydrogenase 2 (gpdh-2, P34517); Probable cardiolipin synthase (CMP-forming) (crls-1, O01916); Uncharacterized protein (F13D11.3, Q19388); CDP-diacylglycerol--glycerol-3-phosphate 3-phosphatidyltransferase (pgs-1, Q9BL79); Phosphatidate cytidylyltransferase (cdgs-1, P53439); Putative 1-acyl-sn-glycerol-3-phosphate acyltransferase acl-1 (acl-1, Q93841); Probable glycerol-3-phosphate acyltransferase, mitochondrial (acl-6, Q22949)

## Metabolites
Arachidonyl-CoA; CDP-DG(16:1(9Z)/20:4(5Z,8Z,11Z,14Z)); CDP-DG(20:4(8Z,11Z,14Z,17Z)/20:5(5Z,8Z,11Z,14Z,17Z)); CL(16:1(9Z)/20:4(5Z,8Z,11Z,14Z)/20:4(8Z,11Z,14Z,17Z)/20:5(5Z,8Z,11Z,14Z,17Z)); Coenzyme A; Cytidine monophosphate; Cytidine triphosphate; Dihydroxyacetone phosphate; Glycerol 3-phosphate; Hydrogen Ion; LPA(16:1(9Z)/0:0); NAD; NADH; PA(16:1(9Z)/20:4(5Z,8Z,11Z,14Z)); PG(16:1(9Z)/20:4(5Z,8Z,11Z,14Z)); PGP(16:1(9Z)/20:4(5Z,8Z,11Z,14Z)); Palmitoleyl-CoA; Phosphate; Pyrophosphate; Water